consensus_com (YunliEricHsieh/IMIC): genome-scale metabolic model of an organism or community that the file does not name
File consensus_com.mat in the GitHub repository YunliEricHsieh/IMIC.

The model has 10315 reactions, 5759 metabolites and 3076 genes. Metabolites by compartment: c 2 2788, cytosol_1 2672, extracellular space 299.
The model file names no subsystems; reactions are grouped by the subsystem or pathway that their identifiers have in BiGG, VMH, KEGG or MetaCyc, so a group may be only a fragment of its pathway.

Subsystems (reactions, genes):
- Reactions with no subsystem: 8999, 2728
- Transport: 1167, 724
- Exchange: 130, 2
- Sink: 10, 0
- Exchange and demand reactions: 9, 0

Biomass reaction u; n; i; v; e; r; s; a; l; _; B; i; o; m; a; s; s; _; r; e; a; c; t; i; o; n: 0.144104 UTP + 0.000223 S-Adenosyl-L-methionine + 0.000223 5,10-Methylenetetrahydrofolate + 0.000223 10-Formyltetrahydrofolate + 0.215096 GTP + 0.133508 CTP + 0.000223 5,6,7,8-Tetrahydrofolate + 0.513689 L-Alanine + 0.000223 Flavin adenine dinucleotide oxidized + 0.343161 L-Lysine + 0.450531 L-Leucine-c0 + 0.094738 L-Histidine + 0.241055 L-Asparagine + 0.241055 L-Aspartate + 0.221055 L-Proline + 0.005205 Calcium + 0.253687 L-Threonine + 0.000223 Pyridoxal 5'-phosphate + 0.423162 L-Valine + 0.0001 Menaquinol 8 + 0.000691 Manganese + 0.000223 Thiamine diphosphate + 0.000223 Riboflavin C17H20N4O6 + 0.026166 DATP + 0.612638 Glycine + 54.1248 ATP + 0.027017 DGTP + 0.027017 DCTP + 0.26316 L-Glutamine + 0.026166 DTTP + 0.000447 Nicotinamide adenine dinucleotide phosphate + 0.004338 Sulfate + 0.008675 Magnesium + 0.006715 Fe2+ + 0.007808 Iron (Fe3+) + 0.000576 Coenzyme A + 0.290529 L-Isoleucine + 0.000341 Zinc + 0.000709 Copper + 0.005205 Chloride + 0.215792 L-Serine + 0.09158 L-Cysteine + 0.153686 L-Methionine + 0.295792 L-Arginine + 0.1 Undecaprenyl-diphospho-N-acetylmuramoyl-(N-acetylglucosamine)-L-ala-D-glu-meso-2,6-diaminopimeloyl-D-ala-D-ala + 0.26316 L-Glutamate + 0.056843 L-Tryptophan + 0.185265 L-Phenylalanine + 0.137896 L-Tyrosine + 0.001831 Nicotinamide adenine dinucleotide + 0.0001 Co2+ + 0.195193 Potassium + 48.6015 H2O => 53.95 H+ + 0.773903 Diphosphate + 53.95 ADP + 53.9457 Phosphate + Biomass

Biomass reaction BIOMASS_Reaction_1: 48.6015 H2O + 0.000447 MNXM5 + 0.221055 MNXM114 + 54.1248 MNXM3 + 0.001831 MNXM8 + 0.000576 MNXM727276 + 0.26316 MNXM741173 + 0.612638 MNXM29 + 0.000223 MNXM256 + 0.000223 MNXM1105936 + 0.000223 MNXM270 + 0.26316 MNXM37 + 0.215096 MNXM1103553 + 0.000223 MNXM1102072 + 0.241055 MNXM1108206 + 0.513689 MNXM1105732 + 0.000223 MNXM1102376 + 0.000223 MNXM1103936 + 0.000223 MNXM161 + 0.0001 MNXM223 + 0.09158 MNXM738068 + 0.295792 MNXM739527 + 0.241055 MNXM1107821 + 0.153686 MNXM738804 + 0.195193 MNXM95 + 0.004338 MNXM58 + 0.0001 MNXM90960 + 0.144104 MNXM1101474 + 0.133508 MNXM1103718 + 0.343161 MNXM1106164 + 0.026166 MNXM286 + 0.027017 MNXM360 + 0.215792 MNXM737787 + 0.007808 MNXM726712 + 0.006715 MNXM726711 + 0.000223 MNXM1102150 + 0.094738 MNXM1107769 + 0.290529 MNXM728337 + 0.000691 MNXM2255 + 0.026166 MNXM394 + 0.027017 MNXM344 + 0.185265 MNXM741664 + 0.137896 MNXM76 + 0.253687 MNXM142 + 0.056843 MNXM741553 + 0.1 MNXM739668 + 0.423162 MNXM199 + 0.000341 MNXM729215 + 0.450531 MNXM1106761 + 0.005205 MNXM735978 + 0.005205 MNXM128 + 0.000709 MNXM731166 + 0.008675 MNXM653 => 53.95 MNXM1 + 0.773903 MNXM11 + 53.9457 MNXM9 + 53.95 MNXM40333 + BIOMASS